Arginine and proline metabolism in Gardnerella vaginalis
Subsystem of 2702.466 (emmamglass/bacterialvaginosis_interactions), a genome-scale metabolic model of Gardnerella vaginalis. It holds 10 reactions and 9 genes.
The model file names no subsystems; reactions are grouped by the subsystem or pathway that their identifiers have in BiGG, VMH, KEGG or MetaCyc, so a group may be only a fragment of its pathway.
Gene identifiers with a prefix, such as gvg:HMPREF0421_20325, appear to be sequence matches in KEGG and can belong to other species.

1. L-erythro-4-Hydroxyglutamate:2-oxoglutarate aminotransferase, EC 2.6.1.1, 2.6.1.23
   2-Oxoglutarate + (2S,4R)-2-amino-4-hydroxypentanedioate <-> L-Glutamate + (2R)-2-hydroxy-4-oxopentanedioate  (cytosol)
   Genes: gvg:HMPREF0421_20325

2. ATP-L-glutamate 5-phosphotransferase, EC 2.7.2.11
   ATP + L-Glutamate <-> ADP + L-Glutamyl 5-phosphate  (cytosol)
   Genes: gvg:HMPREF0421_20324

3. Glutamate-5-Semialdehyde Dehydrogenase, Glyoxysome, EC 1.2.1.41
   NADPH + H+ + L-Glutamyl 5-phosphate -> NADP + Phosphate + L-Glutamate5-semialdehyde  (cytosol)
   Genes: gvg:HMPREF0421_20864

4. Amino-Acid N-Acetyltransferase, EC 2.3.1.1
   Acetyl-CoA + L-Glutamate -> N-Acetyl-L-glutamate + CoA + H+  (cytosol)
   Genes: cig:E7741_00380

5. Acetyl-Coa:Putrescine N-Acetyltransferase, EC 2.3.1.57
   Putrescine + Acetyl-CoA -> N-Acetylputrescine + CoA + H+  (cytosol)
   Genes: frf:LO80_03075

6. 4-Guanidinobutanamide amidohydrolase, EC 3.5.1.4
   4-Guanidinobutanamide + H2O -> 4-Guanidinobutanoate + NH3  (cytosol)
   Genes: lagg:B0E33_10030

7. rxn05124, EC 1.4.3.-, 1.4.3.M3
   gamma-L-Glutamylputrescine + H2O + O2 -> gamma-glutamyl-gamma-butyraldehyde + H2O2 + NH3  (cytosol)
   Genes: bac:BamMC406_5161

8. L-Arginine amidinohydrolase, EC 3.5.3.1
   L-Arginine + H2O <-> Ornithine + Urea  (cytosol)

9. L-Ornithine Ammonia-Lyase (Cyclizing; L-Proline-Forming), EC 4.3.1.12
   Ornithine -> L-Proline + NH3  (cytosol)
   Genes: car:cauri_1343

10. Proline Racemase, EC 5.1.1.4
   L-Proline -> D-Proline  (cytosol)
   Genes: hdi:HDIA_0807

Genes: gvg:HMPREF0421_20864, gvg:HMPREF0421_20325, frf:LO80_03075, lagg:B0E33_10030, hdi:HDIA_0807, bac:BamMC406_5161, gvg:HMPREF0421_20324, cig:E7741_00380, car:cauri_1343